Thiamine metabolism in Saccharomyces cerevisiae S288C
Subsystem of Results_151015_negative_control_0.25_iMM904_NADcorrected_1127_FTHFLm (tlawrence3/Tasmanian-Devil), a genome-scale metabolic model of Saccharomyces cerevisiae S288C. It holds 3 reactions and 1 gene.
The model file names no subsystems; reactions are grouped by the subsystem or pathway that their identifiers have in BiGG, VMH, KEGG or MetaCyc, so a group may be only a fragment of its pathway.

1. Thiamin phosphatase (R_THMP), EC 3.1.3.2
   H2O + Thiamin_monophosphate -> Phosphate + Thiamin  (cytosol)

2. Thiamine diphosphokinase (R_TMDPK), EC 2.7.6.2
   ATP + Thiamin -> AMP + H + Thiamine_diphosphate  (cytosol)
   Genes: THI80 [YOR143C]

3. Thiamine diphosphate kinase (R_TMDPPK), EC 2.7.4.15, 2.7.6.2
   ATP + Thiamine_diphosphate -> ADP + Thiamin_triphosphate  (cytosol)
   Genes: THI80 [YOR143C]